Glycerophospholipid metabolism in Enterococcus faecium VAN 342
Subsystem of AGORA2 Enterococcus faecium VAN 342, a genome-scale metabolic model of Enterococcus faecium VAN 342, version 2.01. It holds 112 reactions and 22 genes.

reaction | equation | compartment | EC | gene rule | PMID
AIHPDCOATA: 14-methyl-hexa-decanoyl-ACP[acyl-carrier-protein] transferase | 14-methyl-hexa-decanoyl-ACP + CoA ⇌ acyl carrier protein + fa12coa,Anteiso-C17:0 CoA Anteisoheptadecanoyl-CoA | cytosol | 2.3.1.180 | SKY_RS05090 or SKY_RS10490 | -
2MBCOATA: 2-methylbutanoyl-CoA[acyl-carrier-protein] transferase | 2-methylbutanoyl-CoA(4-) + acyl carrier protein ⇌ 2-methylbutanoyl-ACP,2-methylbutyryl-ACP + CoA | cytosol | 2.3.1.180 | SKY_RS10490 or SKY_RS05090 | -
AIPDCOATA: 12-methyl-tetra-decanoyl-ACP[acyl-carrier-protein] transferase | 12-methyl-tetra-decanoyl-ACP + CoA ⇌ acyl carrier protein + fa4coa,Anteiso-C15:0 CoA Anteisopentadecanoyl-CoA | cytosol | 2.3.1.180 | SKY_RS10490 or SKY_RS05090 | -
IBCOATA: 2-methylpropionyl-CoA[acyl-carrier-protein] transferase | acyl carrier protein + isobutyryl-CoA(4-) ⇌ 2-methylpropionyl-ACP,isobutyryl-ACP + CoA | cytosol | 2.3.1.180 | SKY_RS05090 or SKY_RS10490 | -
IHDCOATA: 14-methyl-pentadecanoyl-ACP[acyl-carrier-protein] transferase | 14-methyl-pentadecanoyl-ACP + CoA ⇌ acyl carrier protein + fa6coa,Iso-C16:0 CoA Isohexadecanoyl-CoA | cytosol | 2.3.1.180 | SKY_RS10490 or SKY_RS05090 | -
IHPDCOATA: 15-methyl-hexa-decanoyl-ACP[acyl-carrier-protein] transferase | 15-methyl-hexa-decanoyl-ACP + CoA ⇌ acyl carrier protein + fa11coa, Iso-C17:0 CoA Isoheptadecanoyl-CoA | cytosol | 2.3.1.180 | SKY_RS10490 or SKY_RS05090 | -
IPDCOATA: 13-methyl-tetra-decanoyl-ACP[acyl-carrier-protein] transferase | 13-methyl-tetra-decanoyl-ACP + CoA ⇌ acyl carrier protein + fa3coa,Iso-C15:0 CoA Isopentadecanoyl-CoA | cytosol | 2.3.1.180 | SKY_RS05090 or SKY_RS10490 | -
ITDCOATA: 12-methyl-tridecanoyl-ACP[acyl-carrier-protein] transferase | 12-methyl-tridecanoyl-ACP + CoA ⇌ acyl carrier protein + fa1coa,Iso-C14:0 CoA Isotetradecanoyl-CoA | cytosol | 2.3.1.180 | SKY_RS05090 or SKY_RS10490 | -
IVCOATA: 3-methylbutanoyl-CoA[acyl-carrier-protein] transferase | acyl carrier protein + Isovaleryl-CoA ⇌ 3-methylbutanoyl-ACP,isovaleryl-ACP + CoA | cytosol | 2.3.1.180 | SKY_RS05090 or SKY_RS10490 | -
PMTCOATA: hexadecanoyl-ACP[acyl-carrier-protein] transferase | CoA + Palmitoyl-ACP (n-C16:0ACP) ⇌ acyl carrier protein + Palmitoyl-CoA (n-C16:0CoA) | cytosol | 2.3.1.180 | SKY_RS05090 or SKY_RS10490 | -
STCOATA: stearyl-ACP[acyl-carrier-protein] transferase | CoA + Octadecanoyl-ACP (n-C18:0ACP) ⇌ acyl carrier protein + Stearoyl-CoA (n-C18:0CoA) | cytosol | 2.3.1.180 | SKY_RS10490 or SKY_RS05090 | -
TDCOATA: tetradecanoyl-ACP[acyl-carrier-protein] transferase | CoA + Myristoyl-ACP (n-C14:0ACP) ⇌ acyl carrier protein + Tetradecanoyl-CoA (n-C14:0CoA) | cytosol | 2.3.1.180 | SKY_RS05090 or SKY_RS10490 | -
ACOAAGPAT140: myristoyl-1-acylglycerol-3-phosphate O-acyltransferase | 1-tetradecanoyl-sn-glycerol 3-phosphate + Tetradecanoyl-CoA (n-C14:0CoA) → CoA + 1,2-ditetradecanoyl-sn-glycerol 3-phosphate | cytosol | 2.3.1.51 | SKY_RS11475 | -
DASYN140: CDP-diacylglycerol synthetase (n-C14:0) | CTP + H+ + 1,2-ditetradecanoyl-sn-glycerol 3-phosphate → CDP-1,2-ditetradecanoylglycerol + Diphosphate | cytosol | 2.7.7.41 | SKY_RS16550 | -
PGSA140: Phosphatidylglycerol synthase (n-C14:0) | CDP-1,2-ditetradecanoylglycerol + Glycerol 3-phosphate → CMP + H+ + Phosphatidylglycerophosphate (ditetradecanoyl, n-C14:0) | cytosol | 2.7.8.5 | SKY_RS05265 or SKY_RS13315 | -
ACOAAGPAT180: stearoyl-1-acylglycerol-3-phosphate O-acyltransferase | 1-octadecanoyl-sn-glycerol 3-phosphate + Stearoyl-CoA (n-C18:0CoA) → CoA + 1,2-dioctadecanoyl-sn-glycerol 3-phosphate | cytosol | 2.3.1.51 | SKY_RS11475 | -
DASYN180: CDP-diacylglycerol synthetase (n-C18:0) | CTP + H+ + 1,2-dioctadecanoyl-sn-glycerol 3-phosphate → CDP-1,2-dioctadecanoylglycerol + Diphosphate | cytosol | 2.7.7.41 | SKY_RS16550 | -
PGSA180: Phosphatidylglycerol synthase (n-C18:0) | CDP-1,2-dioctadecanoylglycerol + Glycerol 3-phosphate → CMP + H+ + Phosphatidylglycerophosphate (dioctadecanoyl, n-C18:0) | cytosol | 2.7.8.5 | SKY_RS05265 or SKY_RS13315 | -
PGPP180: phosphatidylglycerol phosphate phosphatase (n-C18:0) | H2O + Phosphatidylglycerophosphate (dioctadecanoyl, n-C18:0) → Phosphatidylglycerol (dioctadecanoyl, n-C18:0) + phosphate | cytosol | 3.1.3.27 | - | -
CLPNS180: stearoyl-cardiolipin synthase | 2 Phosphatidylglycerol (dioctadecanoyl, n-C18:0) ⇌ cardiolipin (tetraoctadecanoyl, n-C18:0) + Glycerol | cytosol | 2.7.8.- | SKY_RS09275 or SKY_RS15410 | -
CLPNS140: myristoyl-cardiolipin synthase | 2 Phosphatidylglycerol (ditetradecanoyl, n-C14:0) ⇌ cardiolipin (tetratetradecanoyl, n-C14:0) + Glycerol | cytosol | 2.7.8.- | SKY_RS09275 or SKY_RS15410 | -
CLPNS160: palmitoyl-cardiolipin synthase | 2 Phosphatidylglycerol (dihexadecanoyl, n-C16:0) ⇌ cardiolipin (tetrahexadecanoyl, n-C16:0) + Glycerol | cytosol | 2.7.8.- | SKY_RS09275 or SKY_RS15410 | -
CLPNSAI15: anteisopentadecanoyl-cardiolipin synthase | 2 Phosphatidylglycerol (12-methyl-tetradecanoyl, anteiso-C15) ⇌ cardiolipin (12-methyl-tetradecanoyl, anteiso-C15) + Glycerol | cytosol | 2.7.8.- | SKY_RS15410 or SKY_RS09275 | -
CLPNSAI17: anteisoheptadecanoyl-cardiolipin synthase | 2 Phosphatidylglycerol (14-methyl-hexadecanoyl, anteiso-C17) ⇌ cardiolipin (14-methyl-hexadecanoyl, anteiso-C17) + Glycerol | cytosol | 2.7.8.- | SKY_RS15410 or SKY_RS09275 | -
CLPNSI14: isotetradecanoyl-cardiolipin synthase | 2 Phosphatidylglycerol (12-methyltridecanoyl, iso-C14) ⇌ cardiolipin (12-methyl-tridecanoyl, iso-C14) + Glycerol | cytosol | 2.7.8.- | SKY_RS09275 or SKY_RS15410 | -
CLPNSI15: isopentadecanoyl-cardiolipin synthase | 2 Phosphatidylglycerol (13-methyltetradecanoyl, iso-C15) ⇌ cardiolipin (13-methyl-tetradecanoyl, iso-C15) + Glycerol | cytosol | 2.7.8.- | SKY_RS09275 or SKY_RS15410 | -
CLPNSI16: isohexadecanoyl-cardiolipin synthase | 2 Phosphatidylglycerol (14-methylpentadecanoyl, iso-C16) ⇌ cardiolipin (14-methyl-pentadecanoyl, iso-C16) + Glycerol | cytosol | 2.7.8.- | SKY_RS09275 or SKY_RS15410 | -
CLPNSI17: isoheptadecanoyl-cardiolipin synthase | 2 Phosphatidylglycerol (15-methyl-hexadecanoyl, iso-C17) ⇌ cardiolipin (15-methyl-hexadecanoyl, iso-C17) + Glycerol | cytosol | 2.7.8.- | SKY_RS15410 or SKY_RS09275 | -
GLYCDx: Glycerol dehydrogenase | Glycerol + NAD+ → glycerone + H+ + NADH | cytosol | 1.1.1.6 | SKY_RS12305 or SKY_RS07170 | -
GLYK: Glycerol Kinase | ATP + Glycerol → ADP + Glycerol 3-phosphate + H+ | cytosol | 2.7.1.30 | SKY_RS05245 | -
G3PAT120: glycerol-3-phosphate acyltransferase (C12:0) | Dodecanoyl-ACP (n-C12:0ACP) + Glycerol 3-phosphate → 1-acyl-sn-glycerol 3-phosphate(2-) + acyl carrier protein | cytosol | 2.3.1.15 | SKY_RS03980 and SKY_RS08915 | -
AGPAT120: 1-tetradecanoyl-sn-glycerol 3-phosphate O-acyltransferase (n-C12:0) | 1-acyl-sn-glycerol 3-phosphate(2-) + Dodecanoyl-ACP (n-C12:0ACP) → acyl carrier protein + 1,2-didodecanoyl-sn-glycerol 3-phosphate | cytosol | 2.3.1.51 | SKY_RS11475 | -
DASYN120: CDP-diacylglycerol synthetase (n-C12:0) | CTP + H+ + 1,2-didodecanoyl-sn-glycerol 3-phosphate → CDP-1,2-didodecanoylglycerol + Diphosphate | cytosol | 2.7.7.41 | SKY_RS16550 | -
PGSA120: Phosphatidylglycerol synthase (n-C12:0) | CDP-1,2-didodecanoylglycerol + Glycerol 3-phosphate → CMP + H+ + Phosphatidylglycerophosphate (didodecanoyl, n-C12:0) | cytosol | 2.7.8.5 | SKY_RS05265 or SKY_RS13315 | -
G3PAT140: glycerol-3-phosphate acyltransferase (C14:0) | Glycerol 3-phosphate + Myristoyl-ACP (n-C14:0ACP) → 1-tetradecanoyl-sn-glycerol 3-phosphate + acyl carrier protein | cytosol | 2.3.1.15 | SKY_RS08915 and SKY_RS03980 | -
AGPAT140: 1-tetradecanoyl-sn-glycerol 3-phosphate O-acyltransferase (n-C14:0) | 1-tetradecanoyl-sn-glycerol 3-phosphate + Myristoyl-ACP (n-C14:0ACP) → acyl carrier protein + 1,2-ditetradecanoyl-sn-glycerol 3-phosphate | cytosol | 2.3.1.51 | SKY_RS11475 | -
G3PAT141: glycerol-3-phosphate acyltransferase (C14:1) | Glycerol 3-phosphate + cis-tetradec-7-enoyl-[acyl-carrier protein] (n-C14:1) → 1-tetradec-7-enoyl-sn-glycerol 3-phosphate + acyl carrier protein | cytosol | 2.3.1.15 | SKY_RS03980 and SKY_RS08915 | -
AGPAT141: 1-tetradec-7-enoyl-sn-glycerol 3-phosphate O-acyltransferase (n-C14:1) | 1-tetradec-7-enoyl-sn-glycerol 3-phosphate + cis-tetradec-7-enoyl-[acyl-carrier protein] (n-C14:1) → acyl carrier protein + 1,2-ditetradec-7-enoyl-sn-glycerol 3-phosphate | cytosol | 2.3.1.51 | SKY_RS11475 | -
DASYN141: CDP-diacylglycerol synthetase (n-C14:1) | CTP + H+ + 1,2-ditetradec-7-enoyl-sn-glycerol 3-phosphate → CDP-1,2-ditetradec-7-enoylglycerol + Diphosphate | cytosol | 2.7.7.41 | SKY_RS16550 | -
PGSA141: Phosphatidylglycerol synthase (n-C14:1) | CDP-1,2-ditetradec-7-enoylglycerol + Glycerol 3-phosphate → CMP + H+ + Phosphatidylglycerophosphate (ditetradec-7-enoyl, n-C14:1) | cytosol | 2.7.8.5 | SKY_RS05265 or SKY_RS13315 | -
G3PAT160: glycerol-3-phosphate acyltransferase (C16:0) | Glycerol 3-phosphate + Palmitoyl-ACP (n-C16:0ACP) → 1-hexadecanoyl-sn-glycerol 3-phosphate + acyl carrier protein | cytosol | 2.3.1.15 | SKY_RS08915 and SKY_RS03980 | -
ACOAAGPAT160: palmitoyl-1-acylglycerol-3-phosphate O-acyltransferase | 1-hexadecanoyl-sn-glycerol 3-phosphate + Palmitoyl-CoA (n-C16:0CoA) → CoA + 1,2-dihexadecanoyl-sn-glycerol 3-phosphate | cytosol | 2.3.1.51 | SKY_RS11475 | -
DASYN160: CDP-diacylglycerol synthetase (n-C16:0) | CTP + H+ + 1,2-dihexadecanoyl-sn-glycerol 3-phosphate → CDP-1,2-dihexadecanoylglycerol + Diphosphate | cytosol | 2.7.7.41 | SKY_RS16550 | -
PGSA160: Phosphatidylglycerol synthase (n-C16:0) | CDP-1,2-dihexadecanoylglycerol + Glycerol 3-phosphate → CMP + H+ + Phosphatidylglycerophosphate (dihexadecanoyl, n-C16:0) | cytosol | 2.7.8.5 | SKY_RS05265 or SKY_RS13315 | -
AGPAT160: 1-hexadecanoyl-sn-glycerol 3-phosphate O-acyltransferase (n-C16:0) | 1-hexadecanoyl-sn-glycerol 3-phosphate + Palmitoyl-ACP (n-C16:0ACP) → acyl carrier protein + 1,2-dihexadecanoyl-sn-glycerol 3-phosphate | cytosol | 2.3.1.51 | SKY_RS11475 | -
G3PAT161: glycerol-3-phosphate acyltransferase (C16:1) | Glycerol 3-phosphate + cis-hexadec-9-enoyl-[acyl-carrier protein] (n-C16:1) → 1-hexadec-9-enoyl-sn-glycerol 3-phosphate + acyl carrier protein | cytosol | 2.3.1.15 | SKY_RS03980 and SKY_RS08915 | -
AGPAT161: 1-hexadec-7-enoyl-sn-glycerol 3-phosphate O-acyltransferase (n-C16:1) | 1-hexadec-9-enoyl-sn-glycerol 3-phosphate + cis-hexadec-9-enoyl-[acyl-carrier protein] (n-C16:1) → acyl carrier protein + 1,2-dihexadec-9-enoyl-sn-glycerol 3-phosphate | cytosol | 2.3.1.51 | SKY_RS11475 | -
DASYN161: CDP-diacylglycerol synthetase (n-C16:1) | CTP + H+ + 1,2-dihexadec-9-enoyl-sn-glycerol 3-phosphate → CDP-1,2-dihexadec-9-enoylglycerol + Diphosphate | cytosol | 2.7.7.41 | SKY_RS16550 | -
PGSA161: Phosphatidylglycerol synthase (n-C16:1) | CDP-1,2-dihexadec-9-enoylglycerol + Glycerol 3-phosphate → CMP + H+ + Phosphatidylglycerophosphate (dihexadec-9-enoyl, n-C16:1) | cytosol | 2.7.8.5 | SKY_RS13315 or SKY_RS05265 | -
G3PAT180: glycerol-3-phosphate acyltransferase (C18:0) | Glycerol 3-phosphate + Octadecanoyl-ACP (n-C18:0ACP) → 1-octadecanoyl-sn-glycerol 3-phosphate + acyl carrier protein | cytosol | 2.3.1.15 | SKY_RS08915 and SKY_RS03980 | -
AGPAT180: 1-octadecanoyl-sn-glycerol 3-phosphate O-acyltransferase (n-C18:0) | 1-octadecanoyl-sn-glycerol 3-phosphate + Octadecanoyl-ACP (n-C18:0ACP) → acyl carrier protein + 1,2-dioctadecanoyl-sn-glycerol 3-phosphate | cytosol | 2.3.1.51 | SKY_RS11475 | -
G3PAT181: glycerol-3-phosphate acyltransferase (C18:1) | Glycerol 3-phosphate + cis-octadec-11-enoyl-[acyl-carrier protein] (n-C18:1) → 1-octadec-11-enoyl-sn-glycerol 3-phosphate + acyl carrier protein | cytosol | 2.3.1.15 | SKY_RS08915 and SKY_RS03980 | -
AGPAT181: 1-octadec-7-enoyl-sn-glycerol 3-phosphate O-acyltransferase (n-C18:1) | 1-octadec-11-enoyl-sn-glycerol 3-phosphate + cis-octadec-11-enoyl-[acyl-carrier protein] (n-C18:1) → acyl carrier protein + 1,2-dioctadec-11-enoyl-sn-glycerol 3-phosphate | cytosol | 2.3.1.51 | SKY_RS11475 | -
DASYN181: CDP-diacylglycerol synthetase (n-C18:1) | CTP + H+ + 1,2-dioctadec-11-enoyl-sn-glycerol 3-phosphate → CDP-1,2-dioctadec-11-enoylglycerol + Diphosphate | cytosol | 2.7.7.41 | SKY_RS16550 | -
PGSA181: Phosphatidylglycerol synthase (n-C18:1) | CDP-1,2-dioctadec-11-enoylglycerol + Glycerol 3-phosphate → CMP + H+ + Phosphatidylglycerophosphate (dioctadec-11-enoyl, n-C18:1) | cytosol | 2.7.8.5 | SKY_RS05265 or SKY_RS13315 | -
G3PATAI15: anteisopentadecanoyl-glycerol-3-phosphate O-acyltransferase | fa4coa,Anteiso-C15:0 CoA Anteisopentadecanoyl-CoA + Glycerol 3-phosphate + H+ → 1-anteisopentadecanoyl-sn-glycerol 3-phosphate (12-methyl-tetradecanoyl, anteiso-C15) + CoA | cytosol | 2.3.1.15 | SKY_RS08915 and SKY_RS03980 | -
ACOAAGPATAI15: anteisopentadecanoyl-1-acylglycerol-3-phosphate O-acyltransferase | 1-anteisopentadecanoyl-sn-glycerol 3-phosphate (12-methyl-tetradecanoyl, anteiso-C15) + fa4coa,Anteiso-C15:0 CoA Anteisopentadecanoyl-CoA → CoA + H+ + 1,2-dianteisopentadecanoyl-sn-glycerol 3-phosphate (12-methyl-tetradecanoyl, anteiso-C15) | cytosol | 2.3.1.51 | SKY_RS11475 | -
DASYNAI15: anteisopentadecanoyl-phosphatidate cytidylyltransferase | CTP + H+ + 1,2-dianteisopentadecanoyl-sn-glycerol 3-phosphate (12-methyl-tetradecanoyl, anteiso-C15) → CDP-1,2-dianteisopentadecanoylglycerol (12-methyl-tetradecanoyl, anteiso-C15) + Diphosphate | cytosol | 2.7.7.41 | SKY_RS16550 | -
PGSAAI15: anteisopentadecanoyl-CDPdiacylglycerolsn-glycerol-3-phosphate 3-phosphatidyltransferase | CDP-1,2-dianteisopentadecanoylglycerol (12-methyl-tetradecanoyl, anteiso-C15) + Glycerol 3-phosphate → CMP + H+ + Phosphatidylglycerophosphate (12-methyl-tetradecanoyl, anteiso-C15) | cytosol | 2.7.8.5 | SKY_RS13315 or SKY_RS05265 | -
G3PATAI17: anteisoheptadecanoyl-glycerol-3-phosphate O-acyltransferase | fa12coa,Anteiso-C17:0 CoA Anteisoheptadecanoyl-CoA + Glycerol 3-phosphate → 1-anteisoheptadecanoyl-sn-glycerol 3-phosphate (14-methyl-hexadecanoyl, anteiso-C17) + CoA | cytosol | 2.3.1.15 | SKY_RS08915 and SKY_RS03980 | -
ACOAAGPATAI17: anteisoheptadecanoyl-1-acylglycerol-3-phosphate O-acyltransferase | 1-anteisoheptadecanoyl-sn-glycerol 3-phosphate (14-methyl-hexadecanoyl, anteiso-C17) + fa12coa,Anteiso-C17:0 CoA Anteisoheptadecanoyl-CoA → CoA + 1,2-dianteisoheptadecanoyl-sn-glycerol 3-phosphate (14-methyl-hexadecanoyl, anteiso-C17) | cytosol | 2.3.1.51 | SKY_RS11475 | -
DASYNAI17: anteisoheptadecanoyl-phosphatidate cytidylyltransferase | CTP + H+ + 1,2-dianteisoheptadecanoyl-sn-glycerol 3-phosphate (14-methyl-hexadecanoyl, anteiso-C17) → CDP-1,2-dianteisoheptadecanoylglycerol (14-methyl-hexadecanoyl, anteiso-C17) + Diphosphate | cytosol | 2.7.7.41 | SKY_RS16550 | -
PGSAAI17: anteisoheptadecanoyl-CDPdiacylglycerolsn-glycerol-3-phosphate 3-phosphatidyltransferase | CDP-1,2-dianteisoheptadecanoylglycerol (14-methyl-hexadecanoyl, anteiso-C17) + Glycerol 3-phosphate → CMP + H+ + Phosphatidylglycerophosphate (14-methyl-hexadecanoyl, anteiso-C17) | cytosol | 2.7.8.5 | SKY_RS13315 or SKY_RS05265 | -
PGPPAI17: anteisoheptadecanoyl-Phosphatidylglycerophosphate phosphohydrolase | H2O + Phosphatidylglycerophosphate (14-methyl-hexadecanoyl, anteiso-C17) → Phosphatidylglycerol (14-methyl-hexadecanoyl, anteiso-C17) + phosphate | cytosol | 3.1.3.27 | - | -
PSSAAI17: anteisoheptadecanoyl-CDPdiacylglycerol-serine O-phosphatidyltransferase | CDP-1,2-dianteisoheptadecanoylglycerol (14-methyl-hexadecanoyl, anteiso-C17) + L-serine → CMP + H+ + Phosphatidylserine (14-methyl-hexadecanoyl, anteiso-C17) | cytosol | 2.7.8.8 | - | -
PSDAI17: anteisoheptadecanoyl-phosphatidylserine decarboxylase | H+ + Phosphatidylserine (14-methyl-hexadecanoyl, anteiso-C17) → CO2 + Phosphatidylethanolamine (14-methyl-hexadecanoyl, anteiso-C17) | cytosol | 4.1.1.65 | - | -
PAAI17P: anteisoheptadecanoyl-phosphatidic acid phosphatase | H2O + 1,2-dianteisoheptadecanoyl-sn-glycerol 3-phosphate (14-methyl-hexadecanoyl, anteiso-C17) → 1,2-Dianteisoheptadecanoyl-sn-glycerol + phosphate | cytosol | 3.1.3.4 | - | -
AIHDUDPMG: anteisoheptadecanoyl-UDP-glucosyltransferase (monoglucosyl) | 1,2-Dianteisoheptadecanoyl-sn-glycerol + UDPglucose ⇌ H+ + Monoglucosyl-1,2 dianteisoheptadecanoylglycerol + UDP | cytosol | - | - | -
AIHDUPDG: anteisoheptadecanoyl-UDP-glucosyltransferase (diglucosyl) | Monoglucosyl-1,2 dianteisoheptadecanoylglycerol + UDPglucose ⇌ Diglucosyl-1,2 dianteisoheptadecanoylglycerol + H+ + UDP | cytosol | - | - | -
IAHDGK: anteisoheptadecanoyl-Diacylglycerol kinase | 1,2-Dianteisoheptadecanoyl-sn-glycerol + ATP → ADP + H+ + 1,2-dianteisoheptadecanoyl-sn-glycerol 3-phosphate (14-methyl-hexadecanoyl, anteiso-C17) | cytosol | 2.7.1.107 | SKY_RS15630 | -
G3PATI14: isotetradecanoyl-glycerol-3-phosphate O-acyltransferase | Glycerol 3-phosphate + H+ + fa1coa,Iso-C14:0 CoA Isotetradecanoyl-CoA → 1-isotetradecanoyl-sn-glycerol 3-phosphate (12-methyl-tridecanoyl, iso-C14) + CoA | cytosol | 2.3.1.15 | SKY_RS08915 and SKY_RS03980 | -
ACOAAGPATI14: isotetradecanoyl-1-acylglycerol-3-phosphate O-acyltransferase | 1-isotetradecanoyl-sn-glycerol 3-phosphate (12-methyl-tridecanoyl, iso-C14) + fa1coa,Iso-C14:0 CoA Isotetradecanoyl-CoA → CoA + H+ + 1,2-diisotetradecanoyl-sn-glycerol 3-phosphate (12-methyl-tridecanoyl, iso-C14) | cytosol | 2.3.1.51 | SKY_RS11475 | -
DASYNI14: isotetradecanoyl-phosphatidate cytidylyltransferase | CTP + H+ + 1,2-diisotetradecanoyl-sn-glycerol 3-phosphate (12-methyl-tridecanoyl, iso-C14) → CDP-1,2-diisotetradecanoylglycerol (12-methyl-tridecanoyl, iso-C14) + Diphosphate | cytosol | 2.7.7.41 | SKY_RS16550 | -
PGSAI14: isotetradecanoyl-CDPdiacylglycerolsn-glycerol-3-phosphate 3-phosphatidyltransferase | CDP-1,2-diisotetradecanoylglycerol (12-methyl-tridecanoyl, iso-C14) + Glycerol 3-phosphate → CMP + H+ + Phosphatidylglycerophosphate (12-methyltridecanoyl, iso-C14) | cytosol | 2.7.8.5 | SKY_RS13315 or SKY_RS05265 | -
G3PATI15: isopentadecanoyl-glycerol-3-phosphate O-acyltransferase | Glycerol 3-phosphate + H+ + fa3coa,Iso-C15:0 CoA Isopentadecanoyl-CoA → 1-isopentadecanoyl-sn-glycerol 3-phosphate (13-methyl-tetradecanoyl, iso-C15) + CoA | cytosol | 2.3.1.15 | SKY_RS03980 and SKY_RS08915 | -
ACOAAGPATI15: isopentadecanoyl-1-acylglycerol-3-phosphate O-acyltransferase | 1-isopentadecanoyl-sn-glycerol 3-phosphate (13-methyl-tetradecanoyl, iso-C15) + fa3coa,Iso-C15:0 CoA Isopentadecanoyl-CoA → CoA + H+ + 1,2-diisopentadecanoyl-sn-glycerol 3-phosphate (13-methyl-tetradecanoyl, iso-C15) | cytosol | 2.3.1.51 | SKY_RS11475 | -
DASYNI15: isopentadecanoyl-phosphatidate cytidylyltransferase | CTP + H+ + 1,2-diisopentadecanoyl-sn-glycerol 3-phosphate (13-methyl-tetradecanoyl, iso-C15) → CDP-1,2-diisopentadecanoylglycerol (13-methyl-tetradecanoyl, iso-C15) + Diphosphate | cytosol | 2.7.7.41 | SKY_RS16550 | -
PGSAI15: isopentadecanoyl-CDPdiacylglycerolsn-glycerol-3-phosphate 3-phosphatidyltransferase | CDP-1,2-diisopentadecanoylglycerol (13-methyl-tetradecanoyl, iso-C15) + Glycerol 3-phosphate → CMP + H+ + Phosphatidylglycerophosphate (13-methyltetradecanoyl, iso-C15) | cytosol | 2.7.8.5 | SKY_RS13315 or SKY_RS05265 | -
G3PATI16: isohexadecanoyl-glycerol-3-phosphate O-acyltransferase | Glycerol 3-phosphate + H+ + fa6coa,Iso-C16:0 CoA Isohexadecanoyl-CoA → 1-isohexadecanoyl-sn-glycerol 3-phosphate (14-methyl-pentadecanoyl, iso-C16) + CoA | cytosol | 2.3.1.15 | SKY_RS08915 and SKY_RS03980 | -
ACOAAGPATI16: isohexadecanoyl-1-acylglycerol-3-phosphate O-acyltransferase | 1-isohexadecanoyl-sn-glycerol 3-phosphate (14-methyl-pentadecanoyl, iso-C16) + fa6coa,Iso-C16:0 CoA Isohexadecanoyl-CoA → CoA + H+ + 1,2-diisohexadecanoyl-sn-glycerol 3-phosphate (14-methyl-pentadecanoyl, iso-C16) | cytosol | 2.3.1.51 | SKY_RS11475 | -
DASYNI16: isohexadecanoyl-phosphatidate cytidylyltransferase | CTP + H+ + 1,2-diisohexadecanoyl-sn-glycerol 3-phosphate (14-methyl-pentadecanoyl, iso-C16) → CDP-1,2-diisohexadecanoylglycerol (14-methyl-pentadecanoyl, iso-C16) + Diphosphate | cytosol | 2.7.7.41 | SKY_RS16550 | -
PGSAI16: isohexadecanoyl-CDPdiacylglycerolsn-glycerol-3-phosphate 3-phosphatidyltransferase | CDP-1,2-diisohexadecanoylglycerol (14-methyl-pentadecanoyl, iso-C16) + Glycerol 3-phosphate → CMP + H+ + Phosphatidylglycerophosphate (14-methylpentadecanoyl, iso-C16) | cytosol | 2.7.8.5 | SKY_RS13315 or SKY_RS05265 | -
G3PATI17: isoheptadecanoyl-glycerol-3-phosphate O-acyltransferase | Glycerol 3-phosphate + fa11coa, Iso-C17:0 CoA Isoheptadecanoyl-CoA → 1-isoheptadecanoyl-sn-glycerol 3-phosphate (15-methyl-hexadecanoyl, iso-C17) + CoA | cytosol | 2.3.1.15 | SKY_RS08915 and SKY_RS03980 | -
ACOAAGPATI17: isoheptadecanoyl-1-acylglycerol-3-phosphate O-acyltransferase | 1-isoheptadecanoyl-sn-glycerol 3-phosphate (15-methyl-hexadecanoyl, iso-C17) + fa11coa, Iso-C17:0 CoA Isoheptadecanoyl-CoA → CoA + 1,2-diisoheptadecanoyl-sn-glycerol 3-phosphate (15-methyl-hexadecanoyl, iso-C17) | cytosol | 2.3.1.51 | SKY_RS11475 | -
DASYNI17: isoheptadecanoyl-phosphatidate cytidylyltransferase | CTP + H+ + 1,2-diisoheptadecanoyl-sn-glycerol 3-phosphate (15-methyl-hexadecanoyl, iso-C17) → CDP-1,2-diisoheptadecanoylglycerol (15-methyl-hexadecanoyl, iso-C17) + Diphosphate | cytosol | 2.7.7.41 | SKY_RS16550 | -
PGSAI17: isoheptadecanoyl-CDPdiacylglycerolsn-glycerol-3-phosphate 3-phosphatidyltransferase | CDP-1,2-diisoheptadecanoylglycerol (15-methyl-hexadecanoyl, iso-C17) + Glycerol 3-phosphate → CMP + H+ + Phosphatidylglycerophosphate (15-methyl-hexadecanoyl, iso-C17) | cytosol | 2.7.8.5 | SKY_RS13315 or SKY_RS05265 | -
PGPPI17: isoheptadecanoyl-Phosphatidylglycerophosphate phosphohydrolase | H2O + Phosphatidylglycerophosphate (15-methyl-hexadecanoyl, iso-C17) → Phosphatidylglycerol (15-methyl-hexadecanoyl, iso-C17) + phosphate | cytosol | 3.1.3.27 | - | -
PSSAI17: isoheptadecanoyl-CDPdiacylglycerol-serine O-phosphatidyltransferase | CDP-1,2-diisoheptadecanoylglycerol (15-methyl-hexadecanoyl, iso-C17) + L-serine → CMP + H+ + Phosphatidylserine (15-methyl-hexadecanoyl, iso-C17) | cytosol | 2.7.8.8 | - | -
PSDI17: isoheptadecanoyl-phosphatidylserine decarboxylase | H+ + Phosphatidylserine (15-methyl-hexadecanoyl, iso-C17) → CO2 + Phosphatidylethanolamine (15-methyl-hexadecanoyl, iso-C17) | cytosol | 4.1.1.65 | - | -
PAI17P: isoheptadecanoyl-phosphatidic acid phosphatase | H2O + 1,2-diisoheptadecanoyl-sn-glycerol 3-phosphate (15-methyl-hexadecanoyl, iso-C17) → 1,2-Diisoheptadecanoyl-sn-glycerol + phosphate | cytosol | 3.1.3.4 | - | -
IHDGK: isoheptadecanoyl-Diacylglycerol kinase | 1,2-Diisoheptadecanoyl-sn-glycerol + ATP → ADP + H+ + 1,2-diisoheptadecanoyl-sn-glycerol 3-phosphate (15-methyl-hexadecanoyl, iso-C17) | cytosol | 2.7.1.107 | SKY_RS15630 | -
G3PCT: glycerol-3-phosphate cytidylyltransferase | CTP + Glycerol 3-phosphate + H+ → CDPglycerol + Diphosphate | cytosol | 2.7.7.39 | - | -
G3PD1: Glycerol-3-Phosphate Dehydrogenase (NAD) | Glycerol 3-phosphate + NAD+ ⇌ Dihydroxyacetone phosphate + H+ + NADH | cytosol | 1.1.1.94 | SKY_RS15480 or SKY_RS12455 | -
G3PD2: glycerol-3-phosphate dehydrogenase (NADP) | Glycerol 3-phosphate + NADP+ → Dihydroxyacetone phosphate + H+ + NADPH | cytosol | 1.1.1.94 | SKY_RS12455 or SKY_RS15480 | -
G3PO: glycerol 3 phosphate oxidase | Glycerol 3-phosphate + O2 → Dihydroxyacetone phosphate + Hydrogen peroxide | cytosol | 1.1.3.21 | SKY_RS05250 | -
PSSA180: Phosphatidylserine syntase (n-C18:0) | CDP-1,2-dioctadecanoylglycerol + L-serine → CMP + H+ + phosphatidylserine (dioctadecanoyl, n-C18:0) | cytosol | 2.7.8.8 | - | -
PSD180: Phosphatidylserine decarboxylase (n-C18:0) | H+ + phosphatidylserine (dioctadecanoyl, n-C18:0) → CO2 + phosphatidylethanolamine (dioctadecanoyl, n-C18:0) | cytosol | 4.1.1.65 | - | -
APAT: apolipoprotein N acyl transferase | Acetyl-CoA + H2O + 2,3,4,5-Tetrahydrodipicolinate ⇌ N Acetyl L 2 amino 6 oxopimelate + CoA | cytosol | 2.3.1.- | 1157470.3.1145.peg | -
DAGK120: diacylglycerol kinase (n-C12:0) | 1,2-Diacyl-sn-glycerol (didodecanoyl, n-C12:0) + ATP → ADP + H+ + 1,2-didodecanoyl-sn-glycerol 3-phosphate | cytosol | 2.7.1.107 | SKY_RS15630 | -
DAGK140: diacylglycerol kinase (n-C14:0) | 1,2-Diacyl-sn-glycerol (ditetradecanoyl, n-C14:0) + ATP → ADP + H+ + 1,2-ditetradecanoyl-sn-glycerol 3-phosphate | cytosol | 2.7.1.107 | SKY_RS15630 | -
DAGK141: diacylglycerol kinase (n-C14:1) | 1,2-Diacyl-sn-glycerol (ditetradec-7-enoyl, n-C14:1) + ATP → ADP + H+ + 1,2-ditetradec-7-enoyl-sn-glycerol 3-phosphate | cytosol | 2.7.1.107 | SKY_RS15630 | -
DAGK160: diacylglycerol kinase (n-C16:0) | 1,2-Diacyl-sn-glycerol (dihexadecanoyl, n-C16:0) + ATP → ADP + H+ + 1,2-dihexadecanoyl-sn-glycerol 3-phosphate | cytosol | 2.7.1.107 | SKY_RS15630 | -
DAGK161: diacylglycerol kinase (n-C16:1) | 1,2-Diacyl-sn-glycerol (dihexadec-9-enoyl, n-C16:1) + ATP → ADP + H+ + 1,2-dihexadec-9-enoyl-sn-glycerol 3-phosphate | cytosol | 2.7.1.107 | SKY_RS15630 | -
DAGK180: diacylglycerol kinase (n-C18:0) | 1,2-Diacyl-sn-glycerol (dioctadecanoyl, n-C18:0) + ATP → ADP + H+ + 1,2-dioctadecanoyl-sn-glycerol 3-phosphate | cytosol | 2.7.1.107 | SKY_RS15630 | -
DAGK181: diacylglycerol kinase (n-C18:1) | 1,2-Diacyl-sn-glycerol (dioctadec-11-enoyl, n-C18:1) + ATP → ADP + H+ + 1,2-dioctadec-11-enoyl-sn-glycerol 3-phosphate | cytosol | 2.7.1.107 | SKY_RS15630 | -
GPDDA1: Glycerophosphodiester Phosphodiesterase (Glycerophosphocholine) | sn-Glycero-3-phosphocholine + H2O → Choline + Glycerol 3-phosphate + H+ | cytosol | 3.1.4.2, 3.1.4.46 | SKY_RS06955 or SKY_RS16325 or SKY_RS06950 or SKY_RS05895 | -
GPDDA2: Glycerophosphodiester phosphodiesterase (Glycerophosphoethanolamine) | sn-Glycero-3-phosphoethanolamine + H2O → Ethanolamine + Glycerol 3-phosphate + H+ | cytosol | 3.1.4.46 | SKY_RS06955 or SKY_RS16325 or SKY_RS05895 or SKY_RS06950 | -
GPDDA4: Glycerophosphodiester phosphodiesterase (Glycerophosphoglycerol) | Glycerophosphoglycerol + H2O → Glycerol 3-phosphate + Glycerol + H+ | cytosol | 3.1.4.46 | SKY_RS16325 or SKY_RS06950 or SKY_RS05895 or SKY_RS06955 | -
IAPDGK: anteisopentadecanoyl-Diacylglycerol kinase | 1,2-Dianteisopentadecanoyl-sn-glycerol + ATP → ADP + H+ + 1,2-dianteisopentadecanoyl-sn-glycerol 3-phosphate (12-methyl-tetradecanoyl, anteiso-C15) | cytosol | 2.7.1.107 | SKY_RS15630 | -
IHXDGK: isohexadecanoyl-Diacylglycerol kinase | 1,2-Diisohexadecanoyl-sn-glycerol + ATP → ADP + H+ + 1,2-diisohexadecanoyl-sn-glycerol 3-phosphate (14-methyl-pentadecanoyl, iso-C16) | cytosol | 2.7.1.107 | SKY_RS15630 | -
IPDGK: isopentadecanoyl-Diacylglycerol kinase | 1,2-Diisopentadecanoyl-sn-glycerol + ATP → ADP + H+ + 1,2-diisopentadecanoyl-sn-glycerol 3-phosphate (13-methyl-tetradecanoyl, iso-C15) | cytosol | 2.7.1.107 | SKY_RS15630 | -
ITDGK: isotetradecanoyl-Diacylglycerol kinase | 1,2-Diisotetradecanoyl-sn-glycerol + ATP → ADP + H+ + 1,2-diisotetradecanoyl-sn-glycerol 3-phosphate (12-methyl-tridecanoyl, iso-C14) | cytosol | 2.7.1.107 | SKY_RS15630 | -

Genes: SKY_RS10490, SKY_RS05090, SKY_RS11475, 1157470.3.1145.peg, SKY_RS09275, SKY_RS15410, SKY_RS15630, SKY_RS16550, SKY_RS03980, SKY_RS08915, SKY_RS15480, SKY_RS12455, SKY_RS05250, SKY_RS12305, SKY_RS07170, SKY_RS05245, SKY_RS06955, SKY_RS16325, SKY_RS06950, SKY_RS05895, SKY_RS05265, SKY_RS13315